Cardiolipin Biosynthesis CL(12:0/14:1(9Z)/20:1(13Z)/24:1(11Z)) (PW006777)

Organism: Saccharomyces cerevisiae S288C
Source: YMDB

Reactions of these enzymes among the pathway's metabolites:
1. PA(12:0/14:1(9Z)) + Hydrogen Ion + Cytidine triphosphate => Pyrophosphate + CDP-DG(12:0/14:1(9Z)); enzyme: Phosphatidate cytidylyltransferase (CDS1), Phosphatidate cytidylyltransferase, mitochondrial (TAM41)
2. CDP-DG(12:0/14:1(9Z)) + Glycerol 3-phosphate => PGP(16:0/16:0) + Hydrogen Ion + Cytidine monophosphate; enzyme: CDP-diacylglycerol--glycerol-3-phosphate 3-phosphatidyltransferase (PGS1)
3. PGP(16:0/16:0) + water => phosphate + PG(16:0/16:0); enzyme: Phosphatidylglycerophosphatase GEP4, mitochondrial (GEP4)
4. PG(16:0/16:0) + CDP-DG(20:1(13Z)/24:1(11Z)) => Cytidine monophosphate + Hydrogen Ion + CL(12:0/14:1(9Z)/20:1(13Z)/24:1(11Z)); enzyme: Cardiolipin synthase (CRD1)
5. CL(12:0/14:1(9Z)/20:1(13Z)/24:1(11Z)) => 1-MLCL(0:0/12:0/14:1(9Z)/20:1(13Z)); enzyme: Cld1p (N1P9W4)
6. 2-MLCL(16:0/16:0/16:0/0:0) => CL(12:0/14:1(9Z)/20:1(13Z)/24:1(11Z)); enzyme: Taz1p (N1NWI7)

Proteins:
Probable 1-acyl-sn-glycerol-3-phosphate acyltransferase (SLC1, YDL052C, P33333); Glycerol-3-phosphate O-acyltransferase 1 (GPT1, YBL011W, P32784); Glycerol-3-phosphate O-acyltransferase 2 (GPT2, YKR067W, P36148); Lysophospholipid acyltransferase (ALE1, YOR175C, Q08548); CDP-diacylglycerol--glycerol-3-phosphate 3-phosphatidyltransferase (PGS1, YCL004W, P25578); Phosphatidate cytidylyltransferase (CDS1, YBR029C, P38221); Cardiolipin synthase (CRD1, YDL142C, Q07560); Lipase 5 (TGL5, YOR081C, Q12043); Lipase 4 (TGL4, YKR089C, P36165); Phosphatidylglycerophosphatase GEP4, mitochondrial (GEP4, YHR100C, P38812); Taz1p (N1NWI7); Cld1p (N1P9W4); Mitochondrial distribution and morphology protein 35 (MDM35, YKL053C-A, O60200); Mitochondrial distribution and morphology protein 10 (MDM10, YAL010C, P18409); Maintenance of mitochondrial morphology protein 1 (MMM1, YLL006W, P41800); Mitochondrial distribution and morphology protein 34 (MDM34, YGL219C, P53083); Phosphatidate cytidylyltransferase, mitochondrial (TAM41, YGR046W, P53230); Protein UPS1, mitochondrial (UPS1, YLR193C, Q05776); Lysophosphatidic acid:oleoyl-CoA acyltransferase 1 (LOA1, YPR139C, Q06508); Mitochondrial distribution and morphology protein 12 (MDM12, YOL009C, Q92328)

Metabolites:
Coenzyme A; Glycerol 3-phosphate; Pyrophosphate; LPA(16:0/0:0); Cytidine triphosphate; Palmityl-CoA; Dihydroxyacetone phosphate; Cytidine monophosphate; NADPH; NADP; hexadec-2-enoyl-CoA; palmitoyl-CoA; hydron; water; phosphate; PA(16:0/16:1(9Z)); CL(12:0/14:1(9Z)/20:1(13Z)/24:1(11Z)); 1-MLCL(0:0/12:0/14:1(9Z)/20:1(13Z)); 2-MLCL(16:0/16:0/16:0/0:0); CDP-DG(12:0/14:1(9Z)); CDP-DG(20:1(13Z)/24:1(11Z)); PA(12:0/14:1(9Z)); PGP(16:0/16:0); PG(16:0/16:0); Glycerone phosphate